Nucleotide metabolism - Equus przewalskii (Przewalski's horse)
KEGG pathway epz01232
Organism: Equus przewalskii (Przewalski's horse) (Eukaryotes > Animals > Mammals > Perissodactyla)
Genes are placed on KEGG's reference pathway by orthology. The organism may not use every step.
Class: Pathway map

[Deoxyribonucleotide biosynthesis, ADP/GDP/CDP/UDP => dATP/dGTP/dCTP/dUTP (module M00053, complete in this genome)]
Step 1: ADP => dADP. dADP + Thioredoxin disulfide + H2O <=> Thioredoxin + ADP (R02017, EC 1.17.4.1). Catalysed by ribonucleoside-diphosphate reductase subunit M1: RRM1 (103558527); ribonucleoside-diphosphate reductase subunit M2: RRM2 (103549301), RRM2B (103565153).
Step 2: dADP <=> dATP. ATP + dADP <=> ADP + dATP (R01137, EC 2.7.4.6). Catalysed by nucleoside-diphosphate kinase: NME2 (103549547), NME1 (103549548), NME6 (103556032), NME7 (103560614), NME4 (103564120), NME3 (139074935); adenylate/nucleoside-diphosphate kinase: AK9 (103551081).
Step 3: New starting compound: GDP => dGDP. dGDP + Thioredoxin disulfide + H2O <=> GDP + Thioredoxin (R02019, EC 1.17.4.1). Catalysed by ribonucleoside-diphosphate reductase subunit M1: RRM1; ribonucleoside-diphosphate reductase subunit M2: RRM2, RRM2B.
Step 4: dGDP <=> dGTP. ATP + dGDP <=> ADP + dGTP (R01857, EC 2.7.4.6). Catalysed by nucleoside-diphosphate kinase: NME2, NME1, NME6, NME7, NME4, NME3; adenylate/nucleoside-diphosphate kinase: AK9.
Step 5: New starting compound: CDP => dCDP. dCDP + Thioredoxin disulfide + H2O <=> Thioredoxin + CDP (R02024, EC 1.17.4.1). Catalysed by ribonucleoside-diphosphate reductase subunit M1: RRM1; ribonucleoside-diphosphate reductase subunit M2: RRM2, RRM2B.
Step 6: dCDP <=> dCTP. ATP + dCDP <=> ADP + dCTP (R02326, EC 2.7.4.6). Catalysed by nucleoside-diphosphate kinase: NME2, NME1, NME6, NME7, NME4, NME3; adenylate/nucleoside-diphosphate kinase: AK9.
Step 7: New starting compound: UDP <=> dUDP. dUDP + Thioredoxin disulfide + H2O <=> Thioredoxin + UDP (R02018, EC 1.17.4.1). Catalysed by ribonucleoside-diphosphate reductase subunit M1: RRM1; ribonucleoside-diphosphate reductase subunit M2: RRM2, RRM2B.
Step 8: dUDP <=> dUTP. ATP + dUDP <=> ADP + dUTP (R02331, EC 2.7.4.6). Catalysed by nucleoside-diphosphate kinase: NME2, NME1, NME6, NME7, NME4, NME3; adenylate/nucleoside-diphosphate kinase: AK9.

[Adenine ribonucleotide degradation, AMP => Urate (module M00958, complete in this genome)]
Step 1: AMP => IMP. AMP + H2O <=> IMP + Ammonia (R00181, EC 3.5.4.6). Catalysed by AMP deaminase: AMPD1 (103552676), AMPD2 (103557540), AMPD3 (103559918).
Step 2: IMP => Inosine. IMP + H2O <=> Inosine + Orthophosphate (R01126, EC 3.1.3.5). Catalysed by 5'-nucleotidase: NT5C (103546570), NT5C1B (103550994), NT5C2 (103557889), NT5DC4 (103559671), NT5M (103562584), NT5C1A (103564329); 5'-nucleotidase: NT5E (103558965).
Step 3: From the substrate of step 1: AMP => Adenosine. AMP + H2O <=> Adenosine + Orthophosphate (R00183, EC 3.1.3.5). Catalysed by 5'-nucleotidase: NT5C, NT5C1B, NT5C2, NT5DC4, NT5M, NT5C1A; 5'-nucleotidase: NT5E.
Step 4: Adenosine => Inosine. Adenosine + H2O <=> Inosine + Ammonia (R01560, EC 3.5.4.4). Catalysed by adenosine deaminase: ADA (103548006); purine-nucleoside/S-methyl-5'-thioadenosine phosphorylase / adenosine deaminase: LACC1 (103562786); adenosine deaminase CECR1: ADA2 (103544887).
Step 5: Inosine <=> Hypoxanthine. Inosine + Orthophosphate <=> Hypoxanthine + alpha-D-Ribose 1-phosphate (R01863, EC 2.4.2.1). Catalysed by purine-nucleoside phosphorylase: PNP (103559537), 103565260, 103565264; purine-nucleoside/S-methyl-5'-thioadenosine phosphorylase / adenosine deaminase: LACC1.
Step 6: Hypoxanthine => Xanthine. Hypoxanthine + NAD+ + H2O <=> Xanthine + NADH + H+ (R01768, EC 1.17.1.4). Catalysed by xanthine dehydrogenase/oxidase: XDH (103547521), XDH (103561661), 103567354. Alternatively: Hypoxanthine + Oxygen + H2O <=> Xanthine + Hydrogen peroxide (R01769, EC 1.17.3.2). Catalysed by xanthine dehydrogenase/oxidase: XDH, 103567354.
Step 7: Xanthine => Urate. Xanthine + NAD+ + H2O <=> Urate + NADH + H+ (R02103, EC 1.17.1.4). Catalysed by xanthine dehydrogenase/oxidase: XDH, 103567354. Alternatively: Xanthine + H2O + Oxygen <=> Urate + Hydrogen peroxide (R02107, EC 1.17.3.2). Catalysed by xanthine dehydrogenase/oxidase: XDH, 103567354.

[Pyrimidine deoxyribonucleotide biosynthesis, UDP => dTTP (module M00938, complete in this genome)]
Step 1: UDP <=> dUDP. Reaction R02018 (RRM1, RRM2, RRM2B), as in step 7 of module M00053.
Step 2: dUDP <=> dUTP. Reaction R02331 (NME2, NME1, NME6, NME7, NME4, NME3, AK9), as in step 8 of module M00053.
Step 3: dUTP => dUMP. dUTP + H2O <=> dUMP + Diphosphate (R02100, EC 3.6.1.23). Catalysed by dUTP diphosphatase: DUT (103546899).
Step 4: dUMP => dTMP. dUMP + 5,10-Methylenetetrahydrofolate <=> Dihydrofolate + dTMP (R02101, EC 2.1.1.45). Catalysed by thymidylate synthase: TYMS (103560957).
Step 5: dTMP => dTDP. ATP + dTMP <=> ADP + dTDP (R02094, EC 2.7.4.9). Catalysed by dTMP kinase: DTYMK (103555588).
Step 6: dTDP <=> dTTP. ATP + dTDP <=> ADP + dTTP (R02093, EC 2.7.4.6). Catalysed by nucleoside-diphosphate kinase: NME2, NME1, NME6, NME7, NME4, NME3; adenylate/nucleoside-diphosphate kinase: AK9.

[Adenine ribonucleotide biosynthesis, IMP => ADP,ATP (module M00049, complete in this genome)]
Step 1: IMP => N6-(1,2-Dicarboxyethyl)-AMP. GTP + IMP + L-Aspartate <=> GDP + Orthophosphate + N6-(1,2-Dicarboxyethyl)-AMP (R01135, EC 6.3.4.4). Catalysed by adenylosuccinate synthase: ADSS1 (103540253), ADSS2 (103542830).
Step 2: N6-(1,2-Dicarboxyethyl)-AMP => AMP. N6-(1,2-Dicarboxyethyl)-AMP <=> Fumarate + AMP (R01083, EC 4.3.2.2). Catalysed by adenylosuccinate lyase: ADSL (103550735).
Step 3: AMP <=> ADP. ATP + AMP <=> 2 ADP (R00127, EC 2.7.4.3). Catalysed by adenylate kinase: AK7 (103540406), 103544177, AK1 (103544521), AK5 (103550252), AK8 (103553678), AK2 (103557784), AK4 (103565548); adenylate kinase: AK6 (103564221), AK6 (103564222); adenylate/nucleoside-diphosphate kinase: AK9. Alternatively: Nucleoside triphosphate + AMP <=> NDP + ADP (R00333, EC 2.7.4.10). Catalysed by nucleoside-triphosphate--adenylate kinase: AK3 (103563067).
Step 4: ADP <=> ATP. ATP + NDP <=> ADP + Nucleoside triphosphate (R00331, EC 2.7.4.6). Catalysed by nucleoside-diphosphate kinase: NME2, NME1, NME6, NME7, NME4, NME3; adenylate/nucleoside-diphosphate kinase: AK9.

[Guanine ribonucleotide biosynthesis, IMP => GDP,GTP (module M00050, complete in this genome)]
Step 1: IMP => Xanthosine 5'-phosphate. IMP + NAD+ + H2O <=> Xanthosine 5'-phosphate + NADH + H+ (R01130, EC 1.1.1.205). Catalysed by IMP dehydrogenase: IMPDH1 (103543130), IMPDH2 (103553393).
Step 2: Xanthosine 5'-phosphate => GMP. ATP + Xanthosine 5'-phosphate + Ammonia <=> AMP + Diphosphate + GMP (R01230, EC 6.3.5.2). Catalysed by GMP synthase (glutamine-hydrolysing): GMPS (103553109). Alternatively: ATP + Xanthosine 5'-phosphate + L-Glutamine + H2O <=> AMP + Diphosphate + GMP + L-Glutamate (R01231, EC 6.3.5.2). Catalysed by GMP synthase (glutamine-hydrolysing): GMPS.
Step 3: GMP <=> GDP. ATP + GMP <=> ADP + GDP (R00332, EC 2.7.4.8). Catalysed by guanylate kinase: GUK1 (103565874).
Step 4: GDP <=> GTP. ATP + GDP <=> ADP + GTP (R00330, EC 2.7.4.6). Catalysed by nucleoside-diphosphate kinase: NME2, NME1, NME6, NME7, NME4, NME3; adenylate/nucleoside-diphosphate kinase: AK9.

[Pyrimidine ribonucleotide biosynthesis, UMP => UDP/UTP,CDP/CTP (module M00052, complete in this genome)]
Step 1: UMP <=> UDP. ATP + UMP <=> ADP + UDP (R00158, EC 2.7.4.14). Catalysed by UMP-CMP kinase: CMPK1 (103565624); UMP-CMP kinase 2, mitochondrial: CMPK2 (103549691).
Step 2: UDP <=> UTP. ATP + UDP <=> ADP + UTP (R00156, EC 2.7.4.6). Catalysed by nucleoside-diphosphate kinase: NME2, NME1, NME6, NME7, NME4, NME3; adenylate/nucleoside-diphosphate kinase: AK9.
Step 3: UTP => CTP. ATP + UTP + Ammonia <=> ADP + Orthophosphate + CTP (R00571, EC 6.3.4.2). Catalysed by CTP synthase: CTPS1 (103552560), CTPS2 (103562968). Alternatively: ATP + UTP + L-Glutamine + H2O <=> ADP + Orthophosphate + CTP + L-Glutamate (R00573, EC 6.3.4.2). Catalysed by CTP synthase: CTPS1, CTPS2.
Step 4: CTP <=> CDP. ATP + CDP <=> ADP + CTP (R00570, EC 2.7.4.6). Catalysed by nucleoside-diphosphate kinase: NME2, NME1, NME6, NME7, NME4, NME3; adenylate/nucleoside-diphosphate kinase: AK9.

[Guanine ribonucleotide degradation, GMP => Urate (module M00959, complete in this genome)]
Step 1: GMP => Guanosine. GMP + H2O <=> Guanosine + Orthophosphate (R01227, EC 3.1.3.5). Catalysed by 5'-nucleotidase: NT5C, NT5C1B, NT5C2, NT5DC4, NT5M, NT5C1A; 5'-nucleotidase: NT5E.
Step 2: Guanosine <=> Guanine. Guanosine + Orthophosphate <=> Guanine + alpha-D-Ribose 1-phosphate (R02147, EC 2.4.2.1). Catalysed by purine-nucleoside phosphorylase: PNP, 103565260, 103565264; purine-nucleoside/S-methyl-5'-thioadenosine phosphorylase / adenosine deaminase: LACC1.
Step 3: Guanine => Xanthine. Guanine + H2O <=> Xanthine + Ammonia (R01676, EC 3.5.4.3). Catalysed by guanine deaminase: GDA (103546749).
Step 4: Xanthine => Urate. Reaction R02103 (XDH, 103567354), as in step 7 of module M00958. Alternatively: Reaction R02107 (XDH, 103567354), as in step 7 of module M00958.

[Further reactions]
- ADP => AMP. ADP + H2O <=> AMP + Orthophosphate (R00122, EC 3.6.1.5). Catalysed by apyrase: ENTPD3 (103552666), ENTPD8 (103554172), ENTPD1 (103565822).
- Adenine <=> AMP. AMP + Diphosphate <=> Adenine + 5-Phospho-alpha-D-ribose 1-diphosphate (R00190, EC 2.4.2.7). Catalysed by adenine phosphoribosyltransferase: APRT (103542006).
- Hypoxanthine => IMP. IMP + Diphosphate <=> Hypoxanthine + 5-Phospho-alpha-D-ribose 1-diphosphate (R01132, EC 2.4.2.8). Catalysed by hypoxanthine phosphoribosyltransferase: HPRT1 (103542756), 103544884.
- GDP => GMP. GDP + H2O <=> GMP + Orthophosphate (R00328, EC 3.6.1.5, 3.6.1.6). Catalysed by apyrase: ENTPD3, ENTPD8, ENTPD1; ectonucleoside triphosphate diphosphohydrolase 5/6: ENTPD6 (103544225), ENTPD5 (103560626); soluble calcium-activated nucleotidase 1: CANT1 (103551442); ectonucleoside triphosphate diphosphohydrolase 4: ENTPD4 (103550751).
- GMP => IMP. IMP + Ammonia + NADP+ <=> GMP + NADPH + H+ (R01134, EC 1.7.1.7). Catalysed by GMP reductase: GMPR (103549737), GMPR2 (103564032).
- Deoxyguanosine => dGMP. ATP + Deoxyguanosine <=> ADP + dGMP (R01967, EC 2.7.1.113). Catalysed by deoxycitidine/deoxyadenosine/deoxyguanosine kinase: DCK (103560855); deoxyguanosine kinase: DGUOK (103559863).
- dGMP => Deoxyguanosine. dGMP + H2O <=> Deoxyguanosine + Orthophosphate (R01968, EC 3.1.3.5, 3.1.3.89). Catalysed by 5'-nucleotidase: NT5C, NT5C1B, NT5C2, NT5DC4, NT5M, NT5C1A; 5'-deoxynucleotidase: HDDC2 (103566414); 5'-nucleotidase: NT5E.
- Deoxyguanosine <=> Guanine. Deoxyguanosine + Orthophosphate <=> Guanine + 2-Deoxy-D-ribose 1-phosphate (R01969, EC 2.4.2.1). Catalysed by purine-nucleoside phosphorylase: PNP, 103565260, 103565264.
- Guanine => GMP. GMP + Diphosphate <=> Guanine + 5-Phospho-alpha-D-ribose 1-diphosphate (R01229, EC 2.4.2.8). Catalysed by hypoxanthine phosphoribosyltransferase: HPRT1, 103544884.
- dGMP <=> dGDP. ATP + dGMP <=> ADP + dGDP (R02090, EC 2.7.4.8). Catalysed by guanylate kinase: GUK1.
- CDP => CMP. CDP + H2O <=> CMP + Orthophosphate (R00514, EC 3.6.1.5). Catalysed by apyrase: ENTPD3, ENTPD8, ENTPD1.
- UMP => Uridine. UMP + H2O <=> Uridine + Orthophosphate (R00963, EC 3.1.3.5). Catalysed by 5'-nucleotidase: NT5C, NT5C1B, NT5C2, NT5DC4, NT5M, NT5C1A; 5'-nucleotidase: NT5E.
- Uridine => UMP. ATP + Uridine <=> ADP + UMP (R00964, EC 2.7.1.48). Catalysed by uridine kinase: UCK1 (103553653), UCK2 (103554001), UCKL1 (103558343).
- Uridine => UMP. GTP + Uridine <=> GDP + UMP (R00968, EC 2.7.1.48). Catalysed by uridine kinase: UCK1, UCK2, UCKL1.
- Uridine <=> Uracil. Uridine + Orthophosphate <=> Uracil + alpha-D-Ribose 1-phosphate (R01876, EC 2.4.2.3). Catalysed by uridine phosphorylase: UPP2 (103552350), UPP1 (103553769).
- CMP => Cytidine. CMP + H2O <=> Cytidine + Orthophosphate (R00511, EC 3.1.3.5, 3.1.3.91). Catalysed by 5'-nucleotidase: NT5C, NT5C1B, NT5C2, NT5DC4, NT5M, NT5C1A; 5'-nucleotidase: NT5E; 7-methylguanosine nucleotidase: NT5C3B (103550379), NT5C3A (103558634).
- Cytidine => CMP. ATP + Cytidine <=> ADP + CMP (R00513, EC 2.7.1.48). Catalysed by uridine kinase: UCK1, UCK2, UCKL1.
- CMP <=> CDP. ATP + CMP <=> ADP + CDP (R00512, EC 2.7.4.14). Catalysed by UMP-CMP kinase: CMPK1; UMP-CMP kinase 2, mitochondrial: CMPK2.
- Cytidine => CMP. GTP + Cytidine <=> GDP + CMP (R00517, EC 2.7.1.48). Catalysed by uridine kinase: UCK1, UCK2, UCKL1.
- Cytidine => Uridine. Cytidine + H2O <=> Uridine + Ammonia (R01878, EC 3.5.4.5). Catalysed by cytidine deaminase: CDA (103541349), CDA (103550334).
- dCTP => dCMP. dCTP + H2O <=> dCMP + Diphosphate (R01668, EC 3.6.1.12). Catalysed by dCTP diphosphatase: DCTPP1 (103547216).
- dCMP => dUMP. dCMP + H2O <=> dUMP + Ammonia (R01663, EC 3.5.4.12). Catalysed by dCMP deaminase: DCTD (103556164), DCTD (103567706).
- dUMP => dUDP. ATP + dUMP <=> ADP + dUDP (R02098, EC 2.7.4.9). Catalysed by dTMP kinase: DTYMK.
- dUMP => Deoxyuridine. dUMP + H2O <=> Deoxyuridine + Orthophosphate (R02102, EC 3.1.3.5, 3.1.3.89). Catalysed by 5'-nucleotidase: NT5C, NT5C1B, NT5C2, NT5DC4, NT5M, NT5C1A; 5'-deoxynucleotidase: HDDC2; 5'-nucleotidase: NT5E.
- Deoxyuridine => dUMP. ATP + Deoxyuridine <=> ADP + dUMP (R02099, EC 2.7.1.21). Catalysed by thymidine kinase: TK2 (103542637), TK1 (103554047).
- dCMP => Deoxycytidine. dCMP + H2O <=> Deoxycytidine + Orthophosphate (R01664, EC 3.1.3.5, 3.1.3.89). Catalysed by 5'-nucleotidase: NT5C, NT5C1B, NT5C2, NT5DC4, NT5M, NT5C1A; 5'-deoxynucleotidase: HDDC2; 5'-nucleotidase: NT5E.
- Deoxycytidine => dCMP. ATP + Deoxycytidine <=> ADP + dCMP (R01666, EC 2.7.1.74). Catalysed by deoxycitidine/deoxyadenosine/deoxyguanosine kinase: DCK.
- dCMP <=> dCDP. ATP + dCMP <=> ADP + dCDP (R01665, EC 2.7.4.14). Catalysed by UMP-CMP kinase: CMPK1; UMP-CMP kinase 2, mitochondrial: CMPK2.
- Deoxycytidine => Deoxyuridine. Deoxycytidine + H2O <=> Deoxyuridine + Ammonia (R02485, EC 3.5.4.5). Catalysed by cytidine deaminase: CDA.
- dTMP => Thymidine. dTMP + H2O <=> Thymidine + Orthophosphate (R01569, EC 3.1.3.5, 3.1.3.89). Catalysed by 5'-nucleotidase: NT5C, NT5C1B, NT5C2, NT5DC4, NT5M, NT5C1A; 5'-deoxynucleotidase: HDDC2; 5'-nucleotidase: NT5E.
- Thymidine => dTMP. ATP + Thymidine <=> ADP + dTMP (R01567, EC 2.7.1.21). Catalysed by thymidine kinase: TK2, TK1.
- Thymidine <=> Thymine. Thymidine + Orthophosphate <=> Thymine + 2-Deoxy-D-ribose 1-phosphate (R01570, EC 2.4.2.4). Catalysed by thymidine phosphorylase: TYMP (103564754).
- dTDP => dTMP. dTDP + H2O <=> dTMP + Orthophosphate (R02092, EC 3.6.1.5). Catalysed by apyrase: ENTPD3, ENTPD8, ENTPD1.
- dTTP => dTDP. dTTP + H2O <=> dTDP + Orthophosphate (R02095, EC 3.6.1.5). Catalysed by apyrase: ENTPD3, ENTPD8, ENTPD1.
- dTTP => dTMP. dTTP + H2O <=> dTMP + Diphosphate (R11323, EC 3.6.1.9, 3.6.1.-). Catalysed by ectonucleotide pyrophosphatase/phosphodiesterase family member 1/3: ENPP3 (103544195), 103544232, ENPP1 (103563096); putative bifunctional nucleoside triphosphate pyrophosphatase / methyltransferase: ASMTL (103544760).
- Adenosine <=> AMP. ATP + Adenosine <=> ADP + AMP (R00185, EC 2.7.1.20). Catalysed by adenosine kinase: ADK (103549470), ADK (103558160).
- Adenosine <=> Adenine. Adenosine + Orthophosphate <=> Adenine + alpha-D-Ribose 1-phosphate (R01561, EC 2.4.2.1). Catalysed by purine-nucleoside phosphorylase: PNP, 103565260, 103565264; purine-nucleoside/S-methyl-5'-thioadenosine phosphorylase / adenosine deaminase: LACC1.
- Xanthine => Xanthosine 5'-phosphate. Xanthosine 5'-phosphate + Diphosphate <=> Xanthine + 5-Phospho-alpha-D-ribose 1-diphosphate (R02142, EC 2.4.2.8). Catalysed by hypoxanthine phosphoribosyltransferase: HPRT1, 103544884.
- Xanthosine 5'-phosphate => Xanthosine. Xanthosine 5'-phosphate + H2O <=> Xanthosine + Orthophosphate (R02719, EC 3.1.3.5). Catalysed by 5'-nucleotidase: NT5C, NT5C1B, NT5C2, NT5DC4, NT5M, NT5C1A; 5'-nucleotidase: NT5E.
- Xanthosine <=> Xanthine. Xanthosine + Orthophosphate <=> Xanthine + alpha-D-Ribose 1-phosphate (R02297, EC 2.4.2.1). Catalysed by purine-nucleoside phosphorylase: PNP, 103565260, 103565264.
- ATP => ADP. ATP + H2O <=> ADP + Orthophosphate (R00086, EC 3.6.1.15, 3.6.1.5, 3.6.1.-). Catalysed by adenosinetriphosphatase: ENTPD2 (103568014); apyrase: ENTPD3, ENTPD8, ENTPD1; nucleoside-triphosphatase: NTPCR (103555751).
- ATP => AMP. ATP + H2O <=> AMP + Diphosphate (R00087, EC 3.6.1.9). Catalysed by ectonucleotide pyrophosphatase/phosphodiesterase family member 1/3: ENPP3, 103544232, ENPP1.
- GTP => GDP. GTP + H2O <=> GDP + Orthophosphate (R00335, EC 3.6.1.5). Catalysed by apyrase: ENTPD3, ENTPD8, ENTPD1.
- GTP => GMP. GTP + H2O <=> GMP + Diphosphate (R00426, EC 3.6.1.9). Catalysed by ectonucleotide pyrophosphatase/phosphodiesterase family member 1/3: ENPP3, 103544232, ENPP1.
- UTP => UDP. UTP + H2O <=> UDP + Orthophosphate (R00159, EC 3.6.1.5). Catalysed by apyrase: ENTPD3, ENTPD8, ENTPD1.
- UTP => UMP. UTP + H2O <=> UMP + Diphosphate (R00662, EC 3.6.1.9, 3.6.1.-). Catalysed by ectonucleotide pyrophosphatase/phosphodiesterase family member 1/3: ENPP3, 103544232, ENPP1; putative bifunctional nucleoside triphosphate pyrophosphatase / methyltransferase: ASMTL.
- CTP => CMP. CTP + H2O <=> CMP + Diphosphate (R00515, EC 3.6.1.9, 3.6.1.-). Catalysed by ectonucleotide pyrophosphatase/phosphodiesterase family member 1/3: ENPP3, 103544232, ENPP1; putative bifunctional nucleoside triphosphate pyrophosphatase / methyltransferase: ASMTL.
- CTP => CDP. CTP + H2O <=> CDP + Orthophosphate (R00569, EC 3.6.1.5). Catalysed by apyrase: ENTPD3, ENTPD8, ENTPD1.
- XTP => Xanthosine 5'-phosphate. XTP + H2O <=> Xanthosine 5'-phosphate + Diphosphate (R02720, EC 3.6.1.66). Catalysed by XTP/dITP diphosphohydrolase: ITPA (103555831).
- dIDP <=> dITP. ATP + dIDP <=> ADP + dITP (R03530, EC 2.7.4.6). Catalysed by nucleoside-diphosphate kinase: NME2, NME1, NME6, NME7, NME4, NME3; adenylate/nucleoside-diphosphate kinase: AK9.
- dITP => 2'-Deoxyinosine 5'-phosphate. dITP + H2O <=> 2'-Deoxyinosine 5'-phosphate + Diphosphate (R03531, EC 3.6.1.66). Catalysed by XTP/dITP diphosphohydrolase: ITPA.
- 2'-Deoxyinosine 5'-phosphate => Deoxyinosine. 2'-Deoxyinosine 5'-phosphate + H2O <=> Deoxyinosine + Orthophosphate (R12958, EC 3.1.3.5, 3.1.3.89). Catalysed by 5'-nucleotidase: NT5C, NT5C1B, NT5C2, NT5DC4, NT5M, NT5C1A; 5'-deoxynucleotidase: HDDC2; 5'-nucleotidase: NT5E.
- Deoxyinosine <=> Hypoxanthine. Deoxyinosine + Orthophosphate <=> Hypoxanthine + 2-Deoxy-D-ribose 1-phosphate (R02748, EC 2.4.2.1). Catalysed by purine-nucleoside phosphorylase: PNP, 103565260, 103565264.
- dIDP => 2'-Deoxyinosine 5'-phosphate. dIDP + H2O <=> 2'-Deoxyinosine 5'-phosphate + Orthophosphate (R10235, EC 3.6.1.64). Catalysed by U8 snoRNA-decapping enzyme: NUDT16 (103552688).
- ITP => IDP. ITP + H2O <=> IDP + Orthophosphate (R00719, EC 3.6.1.5). Catalysed by apyrase: ENTPD3, ENTPD8, ENTPD1.
- IDP <=> ITP. ATP + IDP <=> ADP + ITP (R00722, EC 2.7.4.6). Catalysed by nucleoside-diphosphate kinase: NME2, NME1, NME6, NME7, NME4, NME3; adenylate/nucleoside-diphosphate kinase: AK9.
- IDP => IMP. IDP + H2O <=> IMP + Orthophosphate (R00961, EC 3.6.1.5, 3.6.1.6, 3.6.1.64). Catalysed by apyrase: ENTPD3, ENTPD8, ENTPD1; ectonucleoside triphosphate diphosphohydrolase 5/6: ENTPD6, ENTPD5; soluble calcium-activated nucleotidase 1: CANT1; ectonucleoside triphosphate diphosphohydrolase 4: ENTPD4; U8 snoRNA-decapping enzyme: NUDT16.
- dAMP <=> dADP. ATP + dAMP <=> ADP + dADP (R01547, EC 2.7.4.3). Catalysed by adenylate kinase: AK7, 103544177, AK1, AK5, AK8, AK2, AK4; adenylate kinase: AK6; adenylate/nucleoside-diphosphate kinase: AK9.
- dAMP => Deoxyadenosine. dAMP + H2O <=> Deoxyadenosine + Orthophosphate (R02088, EC 3.1.3.5, 3.1.3.89). Catalysed by 5'-nucleotidase: NT5C, NT5C1B, NT5C2, NT5DC4, NT5M, NT5C1A; 5'-deoxynucleotidase: HDDC2; 5'-nucleotidase: NT5E.
- Deoxyadenosine => dAMP. ATP + Deoxyadenosine <=> ADP + dAMP (R02089, EC 2.7.1.76). Catalysed by deoxycitidine/deoxyadenosine/deoxyguanosine kinase: DCK.
- Deoxyadenosine => Deoxyinosine. Deoxyadenosine + H2O <=> Deoxyinosine + Ammonia (R02556, EC 3.5.4.4). Catalysed by adenosine deaminase: ADA; adenosine deaminase CECR1: ADA2.
- Deoxyadenosine <=> Adenine. Deoxyadenosine + Orthophosphate <=> Adenine + 2-Deoxy-D-ribose 1-phosphate (R02557, EC 2.4.2.1). Catalysed by purine-nucleoside phosphorylase: PNP, 103565260, 103565264.

[Modules complete in this genome]
- Adenine ribonucleotide biosynthesis, IMP => ADP,ATP (M00049)
- Guanine ribonucleotide biosynthesis, IMP => GDP,GTP (M00050)
- Pyrimidine ribonucleotide biosynthesis, UMP => UDP/UTP,CDP/CTP (M00052)
- Deoxyribonucleotide biosynthesis, ADP/GDP/CDP/UDP => dATP/dGTP/dCTP/dUTP (M00053)
- Pyrimidine deoxyribonucleotide biosynthesis, UDP => dTTP (M00938)
- Guanine ribonucleotide degradation, GMP => Urate (M00959)
- Adenine ribonucleotide degradation, AMP => Urate (M00958)
